Oleispira_sp_MAG_02_testmultiplegenomes (TheMEMOLab/SalmonMicrobialGenomeAtlas_SMGA): Ubiquinone and other terpenoid-quinone biosynthesis
Organism: an organism or community that the file does not name
14 reactions and 9 genes.
The model file names no subsystems; reactions are grouped by the subsystem or pathway that their identifiers have in BiGG, VMH, KEGG or MetaCyc, so a group may be only a fragment of its pathway.

reaction | equation | compartment | EC | gene rule | PMID
R_rxn00527: L tyrosine 2 oxoglutarate aminotransferase | 2-Oxoglutarate + L-Tyrosine ⇌ L-Glutamate + 3-(4-Hydroxyphenyl)pyruvate | cytosol | 2.6.1.1, 2.6.1.5, 2.6.1.57 | Oleispira_sp._MAG_02__testmultiplegenomes.RAST.CDS.93 or (Oleispira_sp._MAG_02__testmultiplegenomes.RAST.CDS.2269 and Oleispira_sp._MAG_02__testmultiplegenomes.RAST.CDS.2500) | -
R_rxn00966: chorismate pyruvate lyase 4 hydroxybenzoate forming | Chorismate → Pyruvate + 4-Hydroxybenzoate | cytosol | 4.1.3.40 | Oleispira_sp._MAG_02__testmultiplegenomes.RAST.CDS.203 | -
R_rxn03893: all trans octaprenyl diphosphate 4 hydroxybenzoate 3 octaprenyltransferase | 4-Hydroxybenzoate + All-trans-Octaprenyl diphosphate → H+ + Diphosphate + 3-Octaprenyl-4-hydroxybenzoate | cytosol | 2.5.1.-, 2.5.1.39 | Oleispira_sp._MAG_02__testmultiplegenomes.RAST.CDS.1153 or Oleispira_sp._MAG_02__testmultiplegenomes.RAST.CDS.204 | -
R_rxn03393: 3 octaprenyl 4 hydroxybenzoate carboxy lyase | H+ + 3-Octaprenyl-4-hydroxybenzoate → CO2 + 2-Octaprenylphenol | cytosol | 4.1.1.- | Oleispira_sp._MAG_02__testmultiplegenomes.RAST.CDS.1521 | -
R_rxn03394: R04987 | H+ + O2 + NADPH + 2-Octaprenylphenol → H2O + NADP+ + 2-Octaprenyl-6-hydroxyphenol | cytosol | 1.14.13.- | Oleispira_sp._MAG_02__testmultiplegenomes.RAST.CDS.1483 | -
R_rxn03395: S adenosyl L methionine 3 all trans octaprenylbenzene 1 2 diol 2 O methyltransferase | S-Adenosyl-L-methionine + 2-Octaprenyl-6-hydroxyphenol → H+ + S-Adenosyl-L-homocysteine + 2-Octaprenyl-6-methoxyphenol | cytosol | 2.1.1.222 | unknown gene | -
R_rxn03396: R04989 | O2 + NADPH + 2-Octaprenyl-6-methoxyphenol → H2O + H+ + NADP+ + 2-Octaprenyl-6-methoxy-1,4-benzoquinone | cytosol | 1.14.13.- | Oleispira_sp._MAG_02__testmultiplegenomes.RAST.CDS.1484 | -
R_rxn03397 | S-Adenosyl-L-methionine + 2-Octaprenyl-6-methoxy-1,4-benzoquinone → H+ + S-Adenosyl-L-homocysteine + 2-Octaprenyl-3-methyl-6-methoxy-1,4-benzoquinone | cytosol | 2.1.1.201 | unknown gene | -
R_rxn04139: 2 Octaprenyl 3 methyl 6 methoxy 1 4 benzoquinone NADPH2 oxygen oxidoreductase | H+ + O2 + NADPH + 2-Octaprenyl-3-methyl-6-methoxy-1,4-benzoquinone → H2O + NADP+ + ocmhmxbq | cytosol | 1.14.13.- | unknown gene | -
R_rxn11946: R05614 | S-Adenosyl-L-methionine + ocmhmxbq → H+ + S-Adenosyl-L-homocysteine + Ubiquinone-8 | cytosol | 2.1.1.64 | unknown gene | -
R_rxn05034: solanesyl diphosphate 4 hydroxybenzoate nonaprenyltransferase | 4-Hydroxybenzoate + atnodp → H+ + Diphosphate + nprnlhb | cytosol | 2.5.1.39 | Oleispira_sp._MAG_02__testmultiplegenomes.RAST.CDS.204 or Oleispira_sp._MAG_02__testmultiplegenomes.RAST.CDS.1153 | -
R_rxn01258: chorismate hydroxymutase | Chorismate → Isochorismate | cytosol | 5.4.4.2, 5.4.99.6 | unknown gene | -
R_rxn02832: 1R 6R 6 hydroxy 2 succinylcyclohexa 2 4 diene 1 carboxylate hydrolyase 2 succinylbenzoate forming | 2-Succinyl-6-hydroxy-2,4-cyclohexadiene-1-carboxylate → H2O + O-Succinylbenzoate | cytosol | 4.2.1.113 | unknown gene | -
R_rxn02831: O Succinylbenzoate CoA ligase AMP forming | ATP + CoA + O-Succinylbenzoate → H+ + Diphosphate + AMP + O-Succinylbenzoyl-CoA | cytosol | 6.2.1.26 | unknown gene | -

Genes: Oleispira_sp._MAG_02__testmultiplegenomes.RAST.CDS.93, Oleispira_sp._MAG_02__testmultiplegenomes.RAST.CDS.2269, Oleispira_sp._MAG_02__testmultiplegenomes.RAST.CDS.2500, Oleispira_sp._MAG_02__testmultiplegenomes.RAST.CDS.203, Oleispira_sp._MAG_02__testmultiplegenomes.RAST.CDS.1521, Oleispira_sp._MAG_02__testmultiplegenomes.RAST.CDS.1483, Oleispira_sp._MAG_02__testmultiplegenomes.RAST.CDS.1484, Oleispira_sp._MAG_02__testmultiplegenomes.RAST.CDS.1153, Oleispira_sp._MAG_02__testmultiplegenomes.RAST.CDS.204